One subsystem of AGORA2 Bacillus cereus BAG3O 2, a genome-scale metabolic model of Bacillus cereus BAG3O 2, version 2.01: 203 reactions and 93 genes (part 1 of 2).

1. 14-methyl-hexa-decanoyl-ACP[acyl-carrier-protein] transferase, EC 2.3.1.180
   14-methyl-hexa-decanoyl-ACP + CoA <=> acyl carrier protein + fa12coa,Anteiso-C17:0 CoA Anteisoheptadecanoyl-CoA  (cytosol)
   Genes: WP_000515911.1 or IE1_RS27665 or IE1_RS27530 or IE1_RS08540 or IE1_RS27690
   MetaNetX MNXR53361

2. 2-methylbutanoyl-CoA[acyl-carrier-protein] transferase, EC 2.3.1.180
   2-methylbutanoyl-CoA(4-) + acyl carrier protein <=> 2-methylbutanoyl-ACP,2-methylbutyryl-ACP + CoA  (cytosol)
   Genes: IE1_RS27690 or IE1_RS08540 or IE1_RS27665 or IE1_RS27530 or WP_000515911.1
   MetaNetX MNXR53357

3. 12-methyl-tetra-decanoyl-ACP[acyl-carrier-protein] transferase, EC 2.3.1.180
   12-methyl-tetra-decanoyl-ACP + CoA <=> acyl carrier protein + fa4coa,Anteiso-C15:0 CoA Anteisopentadecanoyl-CoA  (cytosol)
   Genes: WP_000515911.1 or IE1_RS27530 or IE1_RS27665 or IE1_RS08540 or IE1_RS27690
   MetaNetX MNXR53360

4. 2-methylpropionyl-CoA[acyl-carrier-protein] transferase, EC 2.3.1.180
   acyl carrier protein + isobutyryl-CoA(4-) <=> 2-methylpropionyl-ACP,isobutyryl-ACP + CoA  (cytosol)
   Genes: IE1_RS08540 or IE1_RS27690 or IE1_RS27665 or IE1_RS27530 or WP_000515911.1
   MetaNetX MNXR53359

5. 14-methyl-pentadecanoyl-ACP[acyl-carrier-protein] transferase, EC 2.3.1.180
   14-methyl-pentadecanoyl-ACP + CoA <=> acyl carrier protein + fa6coa,Iso-C16:0 CoA Isohexadecanoyl-CoA  (cytosol)
   Genes: IE1_RS08540 or IE1_RS27690 or WP_000515911.1 or IE1_RS27530 or IE1_RS27665
   MetaNetX MNXR53365

6. 15-methyl-hexa-decanoyl-ACP[acyl-carrier-protein] transferase, EC 2.3.1.180
   15-methyl-hexa-decanoyl-ACP + CoA <=> acyl carrier protein + fa11coa, Iso-C17:0 CoA Isoheptadecanoyl-CoA  (cytosol)
   Genes: IE1_RS08540 or IE1_RS27690 or IE1_RS27530 or IE1_RS27665 or WP_000515911.1
   MetaNetX MNXR53363

7. 13-methyl-tetra-decanoyl-ACP[acyl-carrier-protein] transferase, EC 2.3.1.180
   13-methyl-tetra-decanoyl-ACP + CoA <=> acyl carrier protein + fa3coa,Iso-C15:0 CoA Isopentadecanoyl-CoA  (cytosol)
   Genes: IE1_RS27690 or IE1_RS08540 or WP_000515911.1 or IE1_RS27530 or IE1_RS27665
   MetaNetX MNXR53362

8. 12-methyl-tridecanoyl-ACP[acyl-carrier-protein] transferase, EC 2.3.1.180
   12-methyl-tridecanoyl-ACP + CoA <=> acyl carrier protein + fa1coa,Iso-C14:0 CoA Isotetradecanoyl-CoA  (cytosol)
   Genes: IE1_RS08540 or IE1_RS27690 or IE1_RS27665 or IE1_RS27530 or WP_000515911.1
   MetaNetX MNXR53364

9. 3-methylbutanoyl-CoA[acyl-carrier-protein] transferase, EC 2.3.1.180
   acyl carrier protein + Isovaleryl-CoA <=> 3-methylbutanoyl-ACP,isovaleryl-ACP + CoA  (cytosol)
   Genes: IE1_RS08540 or IE1_RS27690 or IE1_RS27530 or IE1_RS27665 or WP_000515911.1
   MetaNetX MNXR53358

10. hexadecanoyl-ACP[acyl-carrier-protein] transferase, EC 2.3.1.180
   CoA + Palmitoyl-ACP (n-C16:0ACP) <=> acyl carrier protein + Palmitoyl-CoA (n-C16:0CoA)  (cytosol)
   Genes: IE1_RS27690 or IE1_RS08540 or WP_000515911.1 or IE1_RS27665 or IE1_RS27530
   MetaNetX MNXR78083

11. stearyl-ACP[acyl-carrier-protein] transferase, EC 2.3.1.180
   CoA + Octadecanoyl-ACP (n-C18:0ACP) <=> acyl carrier protein + Stearoyl-CoA (n-C18:0CoA)  (cytosol)
   Genes: WP_000515911.1 or IE1_RS27665 or IE1_RS27530 or IE1_RS08540 or IE1_RS27690
   MetaNetX MNXR53368

12. tetradecanoyl-ACP[acyl-carrier-protein] transferase, EC 2.3.1.180
   CoA + Myristoyl-ACP (n-C14:0ACP) <=> acyl carrier protein + Tetradecanoyl-CoA (n-C14:0CoA)  (cytosol)
   Genes: IE1_RS27690 or IE1_RS08540 or IE1_RS27530 or IE1_RS27665 or WP_000515911.1
   MetaNetX MNXR53366

13. myristoyl-1-acylglycerol-3-phosphate O-acyltransferase, EC 2.3.1.51
   1-tetradecanoyl-sn-glycerol 3-phosphate + Tetradecanoyl-CoA (n-C14:0CoA) => CoA + 1,2-ditetradecanoyl-sn-glycerol 3-phosphate  (cytosol)
   Genes: WP_000616577.1 or WP_000277780.1 or IE1_RS26605 or IE1_RS17285
   MetaNetX MNXR94333

14. CDP-diacylglycerol synthetase (n-C14:0), EC 2.7.7.41
   CTP + H+ + 1,2-ditetradecanoyl-sn-glycerol 3-phosphate => CDP-1,2-ditetradecanoylglycerol + Diphosphate  (cytosol)
   Genes: WP_000813591.1 or IE1_RS08690
   MetaNetX MNXR82152

15. Phosphatidylglycerol synthase (n-C14:0), EC 2.7.8.5
   CDP-1,2-ditetradecanoylglycerol + Glycerol 3-phosphate => CMP + H+ + Phosphatidylglycerophosphate (ditetradecanoyl, n-C14:0)  (cytosol)
   Genes: WP_001052967.1 or IE1_RS08890
   MetaNetX MNXR69693

16. phosphatidylglycerol phosphate phosphatase (n-C14:0), EC 3.1.3.27
   H2O + Phosphatidylglycerophosphate (ditetradecanoyl, n-C14:0) => Phosphatidylglycerol (ditetradecanoyl, n-C14:0) + phosphate  (cytosol)
   Genes: WP_000665094.1 or (IE1_RS21420 or IE1_RS16965 or IE1_RS03965)
   MetaNetX MNXR94243

17. myristoyl-cardiolipin synthase, EC 2.7.8.-
   2 Phosphatidylglycerol (ditetradecanoyl, n-C14:0) <=> cardiolipin (tetratetradecanoyl, n-C14:0) + Glycerol  (cytosol)
   Genes: IE1_RS19165 or IE1_RS24650 or IE1_RS18055 or IE1_RS21845 or IE1_RS01110
   MetaNetX MNXR94338

18. palmitoyl-cardiolipin synthase, EC 2.7.8.-
   2 Phosphatidylglycerol (dihexadecanoyl, n-C16:0) <=> cardiolipin (tetrahexadecanoyl, n-C16:0) + Glycerol  (cytosol)
   Genes: IE1_RS24650 or IE1_RS19165 or IE1_RS18055 or IE1_RS01110 or IE1_RS21845
   MetaNetX MNXR80553

19. stearoyl-cardiolipin synthase, EC 2.7.8.-
   2 Phosphatidylglycerol (dioctadecanoyl, n-C18:0) <=> cardiolipin (tetraoctadecanoyl, n-C18:0) + Glycerol  (cytosol)
   Genes: IE1_RS21845 or IE1_RS01110 or IE1_RS18055 or IE1_RS19165 or IE1_RS24650
   MetaNetX MNXR80555

20. anteisopentadecanoyl-cardiolipin synthase, EC 2.7.8.-
   2 Phosphatidylglycerol (12-methyl-tetradecanoyl, anteiso-C15) <=> cardiolipin (12-methyl-tetradecanoyl, anteiso-C15) + Glycerol  (cytosol)
   Genes: IE1_RS01110 or IE1_RS21845 or IE1_RS18055 or IE1_RS24650 or IE1_RS19165
   MetaNetX MNXR80560

21. anteisoheptadecanoyl-cardiolipin synthase, EC 2.7.8.-
   2 Phosphatidylglycerol (14-methyl-hexadecanoyl, anteiso-C17) <=> cardiolipin (14-methyl-hexadecanoyl, anteiso-C17) + Glycerol  (cytosol)
   Genes: IE1_RS18055 or IE1_RS01110 or IE1_RS21845 or IE1_RS24650 or IE1_RS19165
   MetaNetX MNXR80557

22. isotetradecanoyl-cardiolipin synthase, EC 2.7.8.-
   2 Phosphatidylglycerol (12-methyltridecanoyl, iso-C14) <=> cardiolipin (12-methyl-tridecanoyl, iso-C14) + Glycerol  (cytosol)
   Genes: IE1_RS18055 or IE1_RS21845 or IE1_RS01110 or IE1_RS19165 or IE1_RS24650
   MetaNetX MNXR80558

23. isopentadecanoyl-cardiolipin synthase, EC 2.7.8.-
   2 Phosphatidylglycerol (13-methyltetradecanoyl, iso-C15) <=> cardiolipin (13-methyl-tetradecanoyl, iso-C15) + Glycerol  (cytosol)
   Genes: IE1_RS19165 or IE1_RS24650 or IE1_RS21845 or IE1_RS01110 or IE1_RS18055
   MetaNetX MNXR80559

24. isohexadecanoyl-cardiolipin synthase, EC 2.7.8.-
   2 Phosphatidylglycerol (14-methylpentadecanoyl, iso-C16) <=> cardiolipin (14-methyl-pentadecanoyl, iso-C16) + Glycerol  (cytosol)
   Genes: IE1_RS21845 or IE1_RS01110 or IE1_RS18055 or IE1_RS19165 or IE1_RS24650
   MetaNetX MNXR80561

25. isoheptadecanoyl-cardiolipin synthase, EC 2.7.8.-
   2 Phosphatidylglycerol (15-methyl-hexadecanoyl, iso-C17) <=> cardiolipin (15-methyl-hexadecanoyl, iso-C17) + Glycerol  (cytosol)
   Genes: IE1_RS24650 or IE1_RS19165 or IE1_RS18055 or IE1_RS01110 or IE1_RS21845
   MetaNetX MNXR80556

26. Glycerol dehydrogenase, EC 1.1.1.6
   Glycerol + NAD+ => glycerone + H+ + NADH  (cytosol)
   Genes: (WP_000439700.1 or IE1_RS27330) or (IE1_RS27330 or WP_000439700.1)
   MetaNetX MNXR69172

27. Glycerol Kinase, EC 2.7.1.30
   ATP + Glycerol => ADP + Glycerol 3-phosphate + H+  (cytosol)
   Genes: WP_000760011.1 or IE1_RS22570
   Rhea 21647; KEGG R00847; MetaNetX MNXR100348

28. glycerol-3-phosphate acyltransferase (C12:0), EC 2.3.1.15
   Dodecanoyl-ACP (n-C12:0ACP) + Glycerol 3-phosphate => 1-acyl-sn-glycerol 3-phosphate(2-) + acyl carrier protein  (cytosol)
   Genes: (WP_000610871.1 or WP_000258974.1) or (IE1_RS09740 and IE1_RS08535)
   MetaNetX MNXR55513

29. 1-tetradecanoyl-sn-glycerol 3-phosphate O-acyltransferase (n-C12:0), EC 2.3.1.51
   1-acyl-sn-glycerol 3-phosphate(2-) + Dodecanoyl-ACP (n-C12:0ACP) => acyl carrier protein + 1,2-didodecanoyl-sn-glycerol 3-phosphate  (cytosol)
   Genes: IE1_RS26605 or IE1_RS17285 or WP_000277780.1 or WP_000616577.1
   MetaNetX MNXR68311

30. CDP-diacylglycerol synthetase (n-C12:0), EC 2.7.7.41
   CTP + H+ + 1,2-didodecanoyl-sn-glycerol 3-phosphate => CDP-1,2-didodecanoylglycerol + Diphosphate  (cytosol)
   Genes: IE1_RS08690 or WP_000813591.1
   MetaNetX MNXR68647

31. Phosphatidylglycerol synthase (n-C12:0), EC 2.7.8.5
   CDP-1,2-didodecanoylglycerol + Glycerol 3-phosphate => CMP + H+ + Phosphatidylglycerophosphate (didodecanoyl, n-C12:0)  (cytosol)
   Genes: IE1_RS08890 or WP_001052967.1
   MetaNetX MNXR69692

32. phosphatidylglycerol phosphate phosphatase (n-C14:0), EC 3.1.3.27
   H2O + Phosphatidylglycerophosphate (didodecanoyl, n-C12:0) => Phosphatidylglycerol (didodecanoyl, n-C12:0) + phosphate  (cytosol)
   Genes: WP_000665094.1 or (IE1_RS03965 or IE1_RS16965 or IE1_RS21420)
   MetaNetX MNXR69680

33. Phosphatidylserine syntase (n-C12:0), EC 2.7.8.8
   CDP-1,2-didodecanoylglycerol + L-serine => CMP + H+ + phosphatidylserine (didodecanoyl, n-C12:0)  (cytosol)
   Genes: WP_000483080.1 or WP_000285417.1 or WP_043328708.1 or IE1_RS10660 or IE1_RS22865 or IE1_RS20780
   MetaNetX MNXR69812

34. Phosphatidylserine decarboxylase (n-C12:0), EC 4.1.1.65
   H+ + phosphatidylserine (didodecanoyl, n-C12:0) => CO2 + phosphatidylethanolamine (didodecanoyl, n-C12:0)  (cytosol)
   Genes: WP_001255009.1 or IE1_RS06075
   MetaNetX MNXR84034

35. Lysophospholipase L1 (2-acylglycerophosphotidate, n-C12:0), EC 3.1.1.5
   1-acyl-sn-glycerol 3-phosphate(2-) + H2O => laurate + Glycerol 3-phosphate + H+  (cytosol)
   Genes: IE1_RS18905 or IE1_RS03975
   MetaNetX MNXR3269

36. glycerol-3-phosphate acyltransferase (C14:0), EC 2.3.1.15
   Glycerol 3-phosphate + Myristoyl-ACP (n-C14:0ACP) => 1-tetradecanoyl-sn-glycerol 3-phosphate + acyl carrier protein  (cytosol)
   Genes: (WP_000258974.1 or WP_000610871.1) or (IE1_RS09740 and IE1_RS08535)
   MetaNetX MNXR69065

37. 1-tetradecanoyl-sn-glycerol 3-phosphate O-acyltransferase (n-C14:0), EC 2.3.1.51
   1-tetradecanoyl-sn-glycerol 3-phosphate + Myristoyl-ACP (n-C14:0ACP) => acyl carrier protein + 1,2-ditetradecanoyl-sn-glycerol 3-phosphate  (cytosol)
   Genes: WP_000616577.1 or WP_000277780.1 or IE1_RS26605 or IE1_RS17285
   MetaNetX MNXR81582

38. Lysophospholipase L1 (2-acylglycerophosphotidate, n-C14:0), EC 3.1.1.5
   1-tetradecanoyl-sn-glycerol 3-phosphate + H2O => Glycerol 3-phosphate + H+ + tetradecanoate (n-C14:0)  (cytosol)
   Genes: IE1_RS03975 or IE1_RS18905
   MetaNetX MNXR3270

39. glycerol-3-phosphate acyltransferase (C14:1), EC 2.3.1.15
   Glycerol 3-phosphate + cis-tetradec-7-enoyl-[acyl-carrier protein] (n-C14:1) => 1-tetradec-7-enoyl-sn-glycerol 3-phosphate + acyl carrier protein  (cytosol)
   Genes: (WP_000258974.1 or WP_000610871.1) or (IE1_RS09740 and IE1_RS08535)
   MetaNetX MNXR69066

40. 1-tetradec-7-enoyl-sn-glycerol 3-phosphate O-acyltransferase (n-C14:1), EC 2.3.1.51
   1-tetradec-7-enoyl-sn-glycerol 3-phosphate + cis-tetradec-7-enoyl-[acyl-carrier protein] (n-C14:1) => acyl carrier protein + 1,2-ditetradec-7-enoyl-sn-glycerol 3-phosphate  (cytosol)
   Genes: IE1_RS17285 or IE1_RS26605 or WP_000277780.1 or WP_000616577.1
   MetaNetX MNXR68313

41. CDP-diacylglycerol synthetase (n-C14:1), EC 2.7.7.41
   CTP + H+ + 1,2-ditetradec-7-enoyl-sn-glycerol 3-phosphate => CDP-1,2-ditetradec-7-enoylglycerol + Diphosphate  (cytosol)
   Genes: WP_000813591.1 or IE1_RS08690
   MetaNetX MNXR68649

42. Phosphatidylglycerol synthase (n-C14:1), EC 2.7.8.5
   CDP-1,2-ditetradec-7-enoylglycerol + Glycerol 3-phosphate => CMP + H+ + Phosphatidylglycerophosphate (ditetradec-7-enoyl, n-C14:1)  (cytosol)
   Genes: WP_001052967.1 or IE1_RS08890
   MetaNetX MNXR69694

43. phosphatidylglycerol phosphate phosphatase (n-C14:1), EC 3.1.3.27
   H2O + Phosphatidylglycerophosphate (ditetradec-7-enoyl, n-C14:1) => Phosphatidylglycerol (ditetradec-7-enoyl, n-C14:1) + phosphate  (cytosol)
   Genes: WP_000665094.1 or (IE1_RS03965 or IE1_RS16965 or IE1_RS21420)
   MetaNetX MNXR94244

44. Phosphatidylserine syntase (n-C14:1), EC 2.7.8.8
   CDP-1,2-ditetradec-7-enoylglycerol + L-serine => CMP + H+ + phosphatidylserine (ditetradec-7-enoyl, n-C14:1)  (cytosol)
   Genes: WP_000285417.1 or WP_000483080.1 or WP_043328708.1 or IE1_RS10660 or IE1_RS22865 or IE1_RS20780
   MetaNetX MNXR69814

45. Phosphatidylserine decarboxylase (n-C14:1), EC 4.1.1.65
   H+ + phosphatidylserine (ditetradec-7-enoyl, n-C14:1) => CO2 + phosphatidylethanolamine (ditetradec-7-enoyl, n-C14:1)  (cytosol)
   Genes: WP_001255009.1 or IE1_RS06075
   MetaNetX MNXR94266

46. Lysophospholipase L1 (2-acylglycerophosphotidate, n-C14:1), EC 3.1.1.5
   1-tetradec-7-enoyl-sn-glycerol 3-phosphate + H2O => Glycerol 3-phosphate + H+ + tetradecenoate (n-C14:1)  (cytosol)
   Genes: IE1_RS03975 or IE1_RS18905
   MetaNetX MNXR69333

47. glycerol-3-phosphate acyltransferase (C16:0), EC 2.3.1.15
   Glycerol 3-phosphate + Palmitoyl-ACP (n-C16:0ACP) => 1-hexadecanoyl-sn-glycerol 3-phosphate + acyl carrier protein  (cytosol)
   Genes: (WP_000258974.1 or WP_000610871.1) or (IE1_RS09740 and IE1_RS08535)
   MetaNetX MNXR69067

48. palmitoyl-1-acylglycerol-3-phosphate O-acyltransferase, EC 2.3.1.51
   1-hexadecanoyl-sn-glycerol 3-phosphate + Palmitoyl-CoA (n-C16:0CoA) => CoA + 1,2-dihexadecanoyl-sn-glycerol 3-phosphate  (cytosol)
   Genes: WP_000616577.1 or WP_000277780.1 or IE1_RS26605 or IE1_RS17285
   MetaNetX MNXR94332

49. CDP-diacylglycerol synthetase (n-C16:0), EC 2.7.7.41
   CTP + H+ + 1,2-dihexadecanoyl-sn-glycerol 3-phosphate => CDP-1,2-dihexadecanoylglycerol + Diphosphate  (cytosol)
   Genes: IE1_RS08690 or WP_000813591.1
   MetaNetX MNXR82153

50. Phosphatidylglycerol synthase (n-C16:0), EC 2.7.8.5
   CDP-1,2-dihexadecanoylglycerol + Glycerol 3-phosphate => CMP + H+ + Phosphatidylglycerophosphate (dihexadecanoyl, n-C16:0)  (cytosol)
   Genes: IE1_RS08890 or WP_001052967.1
   MetaNetX MNXR69695

51. phosphatidylglycerol phosphate phosphatase (n-C16:0), EC 3.1.3.27
   H2O + Phosphatidylglycerophosphate (dihexadecanoyl, n-C16:0) => Phosphatidylglycerol (dihexadecanoyl, n-C16:0) + phosphate  (cytosol)
   Genes: WP_000665094.1 or (IE1_RS21420 or IE1_RS03965 or IE1_RS16965)
   MetaNetX MNXR69683

52. Phosphatidylserine syntase (n-C16:0), EC 2.7.8.8
   CDP-1,2-dihexadecanoylglycerol + L-serine => CMP + H+ + phosphatidylserine (dihexadecanoyl, n-C16:0)  (cytosol)
   Genes: WP_043328708.1 or WP_000285417.1 or WP_000483080.1 or IE1_RS22865 or IE1_RS10660 or IE1_RS20780
   MetaNetX MNXR69815

53. Phosphatidylserine decarboxylase (n-C16:0), EC 4.1.1.65
   H+ + phosphatidylserine (dihexadecanoyl, n-C16:0) => CO2 + phosphatidylethanolamine (dihexadecanoyl, n-C16:0)  (cytosol)
   Genes: WP_001255009.1 or IE1_RS06075
   MetaNetX MNXR69804

54. 1-hexadecanoyl-sn-glycerol 3-phosphate O-acyltransferase (n-C16:0), EC 2.3.1.51
   1-hexadecanoyl-sn-glycerol 3-phosphate + Palmitoyl-ACP (n-C16:0ACP) => acyl carrier protein + 1,2-dihexadecanoyl-sn-glycerol 3-phosphate  (cytosol)
   Genes: IE1_RS17285 or IE1_RS26605 or WP_000277780.1 or WP_000616577.1
   MetaNetX MNXR81583

55. Lysophospholipase L1 (2-acylglycerophosphotidate, n-C16:0), EC 3.1.1.5
   1-hexadecanoyl-sn-glycerol 3-phosphate + H2O => Glycerol 3-phosphate + H+ + Hexadecanoate (n-C16:0)  (cytosol)
   Genes: IE1_RS18905 or IE1_RS03975
   MetaNetX MNXR69334

56. glycerol-3-phosphate acyltransferase (C16:1), EC 2.3.1.15
   Glycerol 3-phosphate + cis-hexadec-9-enoyl-[acyl-carrier protein] (n-C16:1) => 1-hexadec-9-enoyl-sn-glycerol 3-phosphate + acyl carrier protein  (cytosol)
   Genes: (WP_000258974.1 or WP_000610871.1) or (IE1_RS08535 and IE1_RS09740)
   MetaNetX MNXR82925

57. 1-hexadec-7-enoyl-sn-glycerol 3-phosphate O-acyltransferase (n-C16:1), EC 2.3.1.51
   1-hexadec-9-enoyl-sn-glycerol 3-phosphate + cis-hexadec-9-enoyl-[acyl-carrier protein] (n-C16:1) => acyl carrier protein + 1,2-dihexadec-9-enoyl-sn-glycerol 3-phosphate  (cytosol)
   Genes: IE1_RS17285 or IE1_RS26605 or WP_000277780.1 or WP_000616577.1
   MetaNetX MNXR81585

58. CDP-diacylglycerol synthetase (n-C16:1), EC 2.7.7.41
   CTP + H+ + 1,2-dihexadec-9-enoyl-sn-glycerol 3-phosphate => CDP-1,2-dihexadec-9-enoylglycerol + Diphosphate  (cytosol)
   Genes: WP_000813591.1 or IE1_RS08690
   MetaNetX MNXR68652

59. Phosphatidylglycerol synthase (n-C16:1), EC 2.7.8.5
   CDP-1,2-dihexadec-9-enoylglycerol + Glycerol 3-phosphate => CMP + H+ + Phosphatidylglycerophosphate (dihexadec-9-enoyl, n-C16:1)  (cytosol)
   Genes: IE1_RS08890 or WP_001052967.1
   MetaNetX MNXR69697

60. phosphatidylglycerol phosphate phosphatase (n-C16:1), EC 3.1.3.27
   H2O + Phosphatidylglycerophosphate (dihexadec-9-enoyl, n-C16:1) => Phosphatidylglycerol (dihexadec-9-enoyl, n-C16:1) + phosphate  (cytosol)
   Genes: WP_000665094.1 or (IE1_RS21420 or IE1_RS16965 or IE1_RS03965)
   MetaNetX MNXR69685

61. Phosphatidylserine syntase (n-C16:1), EC 2.7.8.8
   CDP-1,2-dihexadec-9-enoylglycerol + L-serine => CMP + H+ + phosphatidylserine (dihexadec-9-enoyl, n-C16:1)  (cytosol)
   Genes: WP_043328708.1 or WP_000483080.1 or WP_000285417.1 or IE1_RS20780 or IE1_RS22865 or IE1_RS10660
   MetaNetX MNXR69816

62. Phosphatidylserine decarboxylase (n-C16:1), EC 4.1.1.65
   H+ + phosphatidylserine (dihexadec-9-enoyl, n-C16:1) => CO2 + phosphatidylethanolamine (dihexadec-9enoyl, n-C16:1)  (cytosol)
   Genes: WP_001255009.1 or IE1_RS06075
   MetaNetX MNXR84036

63. Lysophospholipase L1 (2-acylglycerophosphotidate, n-C16:1), EC 3.1.1.5
   1-hexadec-9-enoyl-sn-glycerol 3-phosphate + H2O => Glycerol 3-phosphate + H+ + Hexadecenoate (n-C16:1)  (cytosol)
   Genes: IE1_RS03975 or IE1_RS18905
   MetaNetX MNXR80380

64. glycerol-3-phosphate acyltransferase (C18:0), EC 2.3.1.15
   Glycerol 3-phosphate + Octadecanoyl-ACP (n-C18:0ACP) => 1-octadecanoyl-sn-glycerol 3-phosphate + acyl carrier protein  (cytosol)
   Genes: (WP_000610871.1 or WP_000258974.1) or (IE1_RS08535 and IE1_RS09740)
   MetaNetX MNXR82926

65. stearoyl-1-acylglycerol-3-phosphate O-acyltransferase, EC 2.3.1.51
   1-octadecanoyl-sn-glycerol 3-phosphate + Stearoyl-CoA (n-C18:0CoA) => CoA + 1,2-dioctadecanoyl-sn-glycerol 3-phosphate  (cytosol)
   Genes: IE1_RS26605 or IE1_RS17285 or WP_000277780.1 or WP_000616577.1
   MetaNetX MNXR94334

66. CDP-diacylglycerol synthetase (n-C18:0), EC 2.7.7.41
   CTP + H+ + 1,2-dioctadecanoyl-sn-glycerol 3-phosphate => CDP-1,2-dioctadecanoylglycerol + Diphosphate  (cytosol)
   Genes: WP_000813591.1 or IE1_RS08690
   MetaNetX MNXR82154

67. Phosphatidylglycerol synthase (n-C18:0), EC 2.7.8.5
   CDP-1,2-dioctadecanoylglycerol + Glycerol 3-phosphate => CMP + H+ + Phosphatidylglycerophosphate (dioctadecanoyl, n-C18:0)  (cytosol)
   Genes: WP_001052967.1 or IE1_RS08890
   MetaNetX MNXR69698

68. phosphatidylglycerol phosphate phosphatase (n-C18:0), EC 3.1.3.27
   H2O + Phosphatidylglycerophosphate (dioctadecanoyl, n-C18:0) => Phosphatidylglycerol (dioctadecanoyl, n-C18:0) + phosphate  (cytosol)
   Genes: WP_000665094.1 or (IE1_RS16965 or IE1_RS03965 or IE1_RS21420)
   MetaNetX MNXR69686

69. Phosphatidylserine syntase (n-C18:0), EC 2.7.8.8
   CDP-1,2-dioctadecanoylglycerol + L-serine => CMP + H+ + phosphatidylserine (dioctadecanoyl, n-C18:0)  (cytosol)
   Genes: WP_000285417.1 or WP_000483080.1 or WP_043328708.1 or IE1_RS20780 or IE1_RS10660 or IE1_RS22865
   MetaNetX MNXR69817

70. Phosphatidylserine decarboxylase (n-C18:0), EC 4.1.1.65
   H+ + phosphatidylserine (dioctadecanoyl, n-C18:0) => CO2 + phosphatidylethanolamine (dioctadecanoyl, n-C18:0)  (cytosol)
   Genes: IE1_RS06075 or WP_001255009.1
   MetaNetX MNXR69806

71. Phosphatidate phosphatase (n-C18:0), EC 3.1.3.4
   H2O + 1,2-dioctadecanoyl-sn-glycerol 3-phosphate => 1,2-Diacyl-sn-glycerol (dioctadecanoyl, n-C18:0) + phosphate  (cytosol)
   MetaNetX MNXR94236

72. diacylglycerol kinase (n-C18:0), EC 2.7.1.107
   1,2-Diacyl-sn-glycerol (dioctadecanoyl, n-C18:0) + ATP => ADP + H+ + 1,2-dioctadecanoyl-sn-glycerol 3-phosphate  (cytosol)
   Genes: IE1_RS06265 or WP_000085764.1 or WP_000977679.1 or WP_000715469.1
   MetaNetX MNXR94183

73. 1-octadecanoyl-sn-glycerol 3-phosphate O-acyltransferase (n-C18:0), EC 2.3.1.51
   1-octadecanoyl-sn-glycerol 3-phosphate + Octadecanoyl-ACP (n-C18:0ACP) => acyl carrier protein + 1,2-dioctadecanoyl-sn-glycerol 3-phosphate  (cytosol)
   Genes: WP_000277780.1 or IE1_RS17285 or IE1_RS26605 or WP_000616577.1
   MetaNetX MNXR81586

74. Lysophospholipase L1 (2-acylglycerophosphotidate, n-C18:0), EC 3.1.1.5
   1-octadecanoyl-sn-glycerol 3-phosphate + H2O => Glycerol 3-phosphate + H+ + octadecanoate (n-C18:0)  (cytosol)
   Genes: IE1_RS03975 or IE1_RS18905
   MetaNetX MNXR69336

75. glycerol-3-phosphate acyltransferase (C18:1), EC 2.3.1.15
   Glycerol 3-phosphate + cis-octadec-11-enoyl-[acyl-carrier protein] (n-C18:1) => 1-octadec-11-enoyl-sn-glycerol 3-phosphate + acyl carrier protein  (cytosol)
   Genes: (WP_000258974.1 or WP_000610871.1) or (IE1_RS08535 and IE1_RS09740)
   MetaNetX MNXR82928

76. 1-octadec-7-enoyl-sn-glycerol 3-phosphate O-acyltransferase (n-C18:1), EC 2.3.1.51
   1-octadec-11-enoyl-sn-glycerol 3-phosphate + cis-octadec-11-enoyl-[acyl-carrier protein] (n-C18:1) => acyl carrier protein + 1,2-dioctadec-11-enoyl-sn-glycerol 3-phosphate  (cytosol)
   Genes: IE1_RS26605 or IE1_RS17285 or WP_000277780.1 or WP_000616577.1
   MetaNetX MNXR81588

77. CDP-diacylglycerol synthetase (n-C18:1), EC 2.7.7.41
   CTP + H+ + 1,2-dioctadec-11-enoyl-sn-glycerol 3-phosphate => CDP-1,2-dioctadec-11-enoylglycerol + Diphosphate  (cytosol)
   Genes: IE1_RS08690 or WP_000813591.1
   MetaNetX MNXR68654

78. Phosphatidylglycerol synthase (n-C18:1), EC 2.7.8.5
   CDP-1,2-dioctadec-11-enoylglycerol + Glycerol 3-phosphate => CMP + H+ + Phosphatidylglycerophosphate (dioctadec-11-enoyl, n-C18:1)  (cytosol)
   Genes: IE1_RS08890 or WP_001052967.1
   MetaNetX MNXR69699

79. phosphatidylglycerol phosphate phosphatase (n-C18:1), EC 3.1.3.27
   H2O + Phosphatidylglycerophosphate (dioctadec-11-enoyl, n-C18:1) => Phosphatidylglycerol (dioctadec-11-enoyl, n-C18:1) + phosphate  (cytosol)
   Genes: WP_000665094.1 or (IE1_RS21420 or IE1_RS16965 or IE1_RS03965)
   MetaNetX MNXR69687

80. Phosphatidylserine syntase (n-C18:1), EC 2.7.8.8
   CDP-1,2-dioctadec-11-enoylglycerol + L-serine => CMP + H+ + phosphatidylserine (dioctadec-11-enoyl, n-C18:1)  (cytosol)
   Genes: WP_043328708.1 or WP_000483080.1 or WP_000285417.1 or IE1_RS22865 or IE1_RS10660 or IE1_RS20780
   MetaNetX MNXR69818

81. Phosphatidylserine decarboxylase (n-C18:1), EC 4.1.1.65
   H+ + phosphatidylserine (dioctadec-11-enoyl, n-C18:1) => CO2 + phosphatidylethanolamine (dioctadec-11-enoyl, n-C18:1)  (cytosol)
   Genes: IE1_RS06075 or WP_001255009.1
   MetaNetX MNXR69807

82. Lysophospholipase L1 (2-acylglycerophosphotidate, n-C18:1), EC 3.1.1.5
   1-octadec-11-enoyl-sn-glycerol 3-phosphate + H2O => Glycerol 3-phosphate + H+ + octadecenoate (n-C18:1)  (cytosol)
   Genes: IE1_RS18905 or IE1_RS03975
   MetaNetX MNXR69337

83. anteisopentadecanoyl-glycerol-3-phosphate O-acyltransferase, EC 2.3.1.15
   fa4coa,Anteiso-C15:0 CoA Anteisopentadecanoyl-CoA + Glycerol 3-phosphate + H+ => 1-anteisopentadecanoyl-sn-glycerol 3-phosphate (12-methyl-tetradecanoyl, anteiso-C15) + CoA  (cytosol)
   Genes: (WP_000610871.1 or WP_000258974.1) or (IE1_RS08535 and IE1_RS09740)
   MetaNetX MNXR28666

84. anteisopentadecanoyl-1-acylglycerol-3-phosphate O-acyltransferase, EC 2.3.1.51
   1-anteisopentadecanoyl-sn-glycerol 3-phosphate (12-methyl-tetradecanoyl, anteiso-C15) + fa4coa,Anteiso-C15:0 CoA Anteisopentadecanoyl-CoA => CoA + H+ + 1,2-dianteisopentadecanoyl-sn-glycerol 3-phosphate (12-methyl-tetradecanoyl, anteiso-C15)  (cytosol)
   Genes: WP_000616577.1 or WP_000277780.1 or IE1_RS17285 or IE1_RS26605
   MetaNetX MNXR28675

85. anteisopentadecanoyl-phosphatidate cytidylyltransferase, EC 2.7.7.41
   CTP + H+ + 1,2-dianteisopentadecanoyl-sn-glycerol 3-phosphate (12-methyl-tetradecanoyl, anteiso-C15) => CDP-1,2-dianteisopentadecanoylglycerol (12-methyl-tetradecanoyl, anteiso-C15) + Diphosphate  (cytosol)
   Genes: WP_000813591.1 or IE1_RS08690
   MetaNetX MNXR80505

86. anteisopentadecanoyl-CDPdiacylglycerolsn-glycerol-3-phosphate 3-phosphatidyltransferase, EC 2.7.8.5
   CDP-1,2-dianteisopentadecanoylglycerol (12-methyl-tetradecanoyl, anteiso-C15) + Glycerol 3-phosphate => CMP + H+ + Phosphatidylglycerophosphate (12-methyl-tetradecanoyl, anteiso-C15)  (cytosol)
   Genes: IE1_RS08890 or WP_001052967.1
   MetaNetX MNXR28720

87. anteisopentadecanoyl-Phosphatidylglycerophosphate phosphohydrolase, EC 3.1.3.27
   H2O + Phosphatidylglycerophosphate (12-methyl-tetradecanoyl, anteiso-C15) => Phosphatidylglycerol (12-methyl-tetradecanoyl, anteiso-C15) + phosphate  (cytosol)
   Genes: WP_000665094.1 or (IE1_RS21420 or IE1_RS03965 or IE1_RS16965)
   MetaNetX MNXR28726

88. anteisopentadecanoyl-CDPdiacylglycerol-serine O-phosphatidyltransferase, EC 2.7.8.8
   CDP-1,2-dianteisopentadecanoylglycerol (12-methyl-tetradecanoyl, anteiso-C15) + L-serine => CMP + H+ + Phosphatidylserine (12-methyl-tetradecanoyl, anteiso-C15)  (cytosol)
   Genes: IE1_RS20780 or IE1_RS22865 or IE1_RS10660 or WP_043328708.1 or WP_000285417.1 or WP_000483080.1
   MetaNetX MNXR28687

89. anteisopentadecanoyl-phosphatidylserine decarboxylase, EC 4.1.1.65
   H+ + Phosphatidylserine (12-methyl-tetradecanoyl, anteiso-C15) => CO2 + Phosphatidylethanolamine (12-methyl-tetradecanoyl, anteiso-C15)  (cytosol)
   Genes: IE1_RS06075 or WP_001255009.1
   MetaNetX MNXR28693

90. anteisoheptadecanoyl-glycerol-3-phosphate O-acyltransferase, EC 2.3.1.15
   fa12coa,Anteiso-C17:0 CoA Anteisoheptadecanoyl-CoA + Glycerol 3-phosphate => 1-anteisoheptadecanoyl-sn-glycerol 3-phosphate (14-methyl-hexadecanoyl, anteiso-C17) + CoA  (cytosol)
   Genes: (WP_000610871.1 or WP_000258974.1) or (IE1_RS09740 and IE1_RS08535)
   MetaNetX MNXR28663

91. anteisoheptadecanoyl-1-acylglycerol-3-phosphate O-acyltransferase, EC 2.3.1.51
   1-anteisoheptadecanoyl-sn-glycerol 3-phosphate (14-methyl-hexadecanoyl, anteiso-C17) + fa12coa,Anteiso-C17:0 CoA Anteisoheptadecanoyl-CoA => CoA + 1,2-dianteisoheptadecanoyl-sn-glycerol 3-phosphate (14-methyl-hexadecanoyl, anteiso-C17)  (cytosol)
   Genes: WP_000277780.1 or IE1_RS26605 or IE1_RS17285 or WP_000616577.1
   MetaNetX MNXR28671

92. anteisoheptadecanoyl-phosphatidate cytidylyltransferase, EC 2.7.7.41
   CTP + H+ + 1,2-dianteisoheptadecanoyl-sn-glycerol 3-phosphate (14-methyl-hexadecanoyl, anteiso-C17) => CDP-1,2-dianteisoheptadecanoylglycerol (14-methyl-hexadecanoyl, anteiso-C17) + Diphosphate  (cytosol)
   Genes: IE1_RS08690 or WP_000813591.1
   MetaNetX MNXR80502

93. anteisoheptadecanoyl-CDPdiacylglycerolsn-glycerol-3-phosphate 3-phosphatidyltransferase, EC 2.7.8.5
   CDP-1,2-dianteisoheptadecanoylglycerol (14-methyl-hexadecanoyl, anteiso-C17) + Glycerol 3-phosphate => CMP + H+ + Phosphatidylglycerophosphate (14-methyl-hexadecanoyl, anteiso-C17)  (cytosol)
   Genes: WP_001052967.1 or IE1_RS08890
   MetaNetX MNXR28717

94. anteisoheptadecanoyl-Phosphatidylglycerophosphate phosphohydrolase, EC 3.1.3.27
   H2O + Phosphatidylglycerophosphate (14-methyl-hexadecanoyl, anteiso-C17) => Phosphatidylglycerol (14-methyl-hexadecanoyl, anteiso-C17) + phosphate  (cytosol)
   Genes: WP_000665094.1 or (IE1_RS21420 or IE1_RS16965 or IE1_RS03965)
   MetaNetX MNXR28723

95. anteisoheptadecanoyl-CDPdiacylglycerol-serine O-phosphatidyltransferase, EC 2.7.8.8
   CDP-1,2-dianteisoheptadecanoylglycerol (14-methyl-hexadecanoyl, anteiso-C17) + L-serine => CMP + H+ + Phosphatidylserine (14-methyl-hexadecanoyl, anteiso-C17)  (cytosol)
   Genes: IE1_RS22865 or IE1_RS10660 or IE1_RS20780 or WP_043328708.1 or WP_000483080.1 or WP_000285417.1
   MetaNetX MNXR28684

96. anteisoheptadecanoyl-phosphatidylserine decarboxylase, EC 4.1.1.65
   H+ + Phosphatidylserine (14-methyl-hexadecanoyl, anteiso-C17) => CO2 + Phosphatidylethanolamine (14-methyl-hexadecanoyl, anteiso-C17)  (cytosol)
   Genes: WP_001255009.1 or IE1_RS06075
   MetaNetX MNXR28690

97. anteisoheptadecanoyl-phosphatidic acid phosphatase, EC 3.1.3.4
   H2O + 1,2-dianteisoheptadecanoyl-sn-glycerol 3-phosphate (14-methyl-hexadecanoyl, anteiso-C17) => 1,2-Dianteisoheptadecanoyl-sn-glycerol + phosphate  (cytosol)
   MetaNetX MNXR28696

98. anteisoheptadecanoyl-UDP-glucosyltransferase (monoglucosyl)
   1,2-Dianteisoheptadecanoyl-sn-glycerol + UDPglucose <=> H+ + Monoglucosyl-1,2 dianteisoheptadecanoylglycerol + UDP  (cytosol)
   Genes: IE1_RS25300
   MetaNetX MNXR80529

99. anteisoheptadecanoyl-UDP-glucosyltransferase (diglucosyl)
   Monoglucosyl-1,2 dianteisoheptadecanoylglycerol + UDPglucose <=> Diglucosyl-1,2 dianteisoheptadecanoylglycerol + H+ + UDP  (cytosol)
   Genes: IE1_RS25300
   MetaNetX MNXR80520

100. anteisoheptadecanoyl-Diacylglycerol kinase, EC 2.7.1.107
   1,2-Dianteisoheptadecanoyl-sn-glycerol + ATP => ADP + H+ + 1,2-dianteisoheptadecanoyl-sn-glycerol 3-phosphate (14-methyl-hexadecanoyl, anteiso-C17)  (cytosol)
   Genes: WP_000977679.1 or WP_000715469.1 or IE1_RS06265 or WP_000085764.1
   MetaNetX MNXR28711

Subsystem: Glycerophospholipid metabolism